Model Exported from COBRA Toolbox (hongzhonglu/yeast_GEM_multi_omics_analysis): Purine metabolism
Organism: Saccharomyces cerevisiae S288C
57 reactions and 35 genes.

1. adenosine monophosphate deaminase
   AMP + H+ + H2O → ammonium + IMP  (cytoplasm)
   Genes: AMD1

2. adenylosuccinate synthase
   GTP + IMP + L-aspartate → adenylo-succinate + GDP + 2 H+ + phosphate  (cytoplasm)
   Genes: ADE12

3. adenylosuccinate lyase
   adenylo-succinate ⇌ AMP + fumarate  (cytoplasm)
   Genes: ADE13

4. IMP dehydrogenase
   H2O + IMP + NAD → H+ + NADH + xanthosine-5-phosphate  (cytoplasm)
   Genes: IMD2 or IMD3 or IMD4

5. GMP synthase
   ATP + H2O + L-glutamine + xanthosine-5-phosphate → AMP + diphosphate + GMP + 2 H+ + L-glutamate  (cytoplasm)
   Genes: GUA1

6. guanylate kinase
   ATP + GMP → ADP + GDP  (cytoplasm)
   Genes: GUK1

7. guanylate kinase (GMP:dATP)
   dATP + GMP ⇌ dADP + GDP  (cytoplasm)
   Genes: GUK1

8. nucleoside diphosphate kinase
   ATP + dADP → ADP + dATP  (cytoplasm)
   Genes: YNK1

9. dATP deamination
   dATP + H+ + H2O → ammonium + dITP  (cytoplasm)

10. nucleoside diphosphate kinase
   ATP + dIDP ⇌ ADP + dITP  (cytoplasm)
   Genes: YNK1

11. Endopolyphosphatase (EC 3.6.1.10) (Deoxyadenosine triphosphate phosphohydrolase) (dATP phosphohydrolase) (EC 3.6.1.-) (Exopolyphosphatase) (EC 3.6.1.11) (Phosphate metabolism protein 5)
   dATP + H2O → dADP + H+ + phosphate  (cytoplasm)
   Genes: PPN1
   Note: added after new annotation (PR #142)

12. dADP deamination
   dADP + H+ + H2O → ammonium + dIDP  (cytoplasm)

13. deoxyadenylate kinase
   ATP + dAMP ⇌ ADP + dADP  (cytoplasm)
   Genes: FAP7

14. 5'-nucleotidase (XMP)
   H2O + xanthosine-5-phosphate → phosphate + xanthosine  (cytoplasm)

15. inosine monophosphate cyclohydrolase
   phosphoribosyl-formamido-carboxamide ⇌ H2O + IMP  (cytoplasm)
   Genes: ADE16 or ADE17

16. adenylate cyclase
   ATP → 3',5'-cyclic AMP + diphosphate  (cytoplasm)
   Genes: CYR1

17. adenylate kinase
   AMP + ATP → 2 ADP  (cytoplasm)
   Genes: FAP7 or ADK1

18. ATP adenylyltransferase
   ADP + GTP + H+ → P1-(5'-adenosyl),P4-(5'-guanosyl) tetraphosphate + phosphate  (cytoplasm)
   Genes: APA1

19. ATP adenylyltransferase
   GDP + GTP + H+ → P(1),P(4)-bis(5'-guanosyl) tetraphosphate + phosphate  (cytoplasm)
   Genes: APA1

20. nucleoside diphosphate kinase
   ATP + GDP → ADP + GTP  (cytoplasm)
   Genes: YNK1

21. phosphoribosylpyrophosphate amidotransferase
   H2O + L-glutamine + PRPP → 5-phosphoribosylamine + diphosphate + L-glutamate  (cytoplasm)
   Genes: ADE4

22. phosphoribosylglycinamidine synthetase
   5-phosphoribosylamine + ATP + L-glycine → 5-phospho-ribosyl-glycineamide + ADP + H+ + phosphate  (cytoplasm)
   Genes: ADE57

23. glycinamide ribotide transformylase
   10-formyl-THF + 5-phospho-ribosyl-glycineamide → 5'-phosphoribosyl-N-formylglycineamide + H+ + THF  (cytoplasm)
   Genes: ADE8

24. 5'-phosphoribosylformyl glycinamidine synthetase
   5'-phosphoribosyl-N-formylglycineamide + ATP + H2O + L-glutamine → 5'-phosphoribosyl-N-formylglycineamidine + ADP + H+ + L-glutamate + phosphate  (cytoplasm)
   Genes: ADE6

25. phopshoribosylaminoimidazole synthetase
   5'-phosphoribosyl-N-formylglycineamidine + ATP → 5'-phosphoribosyl-5-aminoimidazole + ADP + H+ + phosphate  (cytoplasm)
   Genes: ADE57
   Note: MetaNetX ID curated (PR #220) | alternative MetaNetX ID MNXR108734 (PR #220) | model.S(601,678) curated (PR #222)

26. phosphoribosylaminoimidazole-carboxylase
   5'-phosphoribosyl-5-aminoimidazole + CO2 → H+ + phosphoribosyl-carboxy-aminoimidazole  (cytoplasm)
   Genes: ADE2
   Note: alternative MetaNetX ID MNXR136160 (PR #220) | KEGG ID curated (PR #220) | alternative KEGG ID "R07404, R7405" (PR #220) | model.S(288,700) curated (PR #222) | model.S(324,700) curated (PR #222) | model.S(610,700) curated (PR #222) | model.S(1035,700) curated (PR #222)

27. phosphoribosyl amino imidazolesuccinocarbozamide synthetase
   ATP + L-aspartate + phosphoribosyl-carboxy-aminoimidazole → 5'-phosphoribosyl-4-(N-succinocarboxamide)-5-aminoimidazole + ADP + 2 H+ + phosphate  (cytoplasm)
   Genes: ADE1
   Note: model.S(601,697) curated (PR #222)

28. adenylosuccinate lyase (AICAR)
   5'-phosphoribosyl-4-(N-succinocarboxamide)-5-aminoimidazole → AICAR + fumarate  (cytoplasm)
   Genes: ADE13

29. phosphoribosylaminoimidazolecarboxamide formyltransferase
   10-formyl-THF + AICAR ⇌ phosphoribosyl-formamido-carboxamide + THF  (cytoplasm)
   Genes: ADE16 or ADE17

30. ribonucleoside-triphosphate reductase (ATP)
   ATP + H+ + TRX1 → dATP + H2O + TRX1 disulphide  (cytoplasm)
   Genes: TRX2
   Note: alternative MetaNetX ID MNXR137376 (PR #220) | model.S(601,741) curated (PR #222)

31. ribonucleoside-triphosphate reductase (GTP)
   GTP + H+ + TRX1 → dGTP + H2O + TRX1 disulphide  (cytoplasm)
   Genes: TRX2
   Note: alternative MetaNetX ID MNXR137377 (PR #220) | model.S(601,743) curated (PR #222)

32. nucleoside-triphosphatase (dGTP)
   dGTP + H2O → dGDP + H+ + phosphate  (cytoplasm)

33. deoxyguanylate kinase (dGMP:ATP)
   ATP + dGMP ⇌ ADP + dGDP  (cytoplasm)
   Genes: GUK1

34. nucleoside diphosphate kinase
   ATP + dGDP → ADP + dGTP  (cytoplasm)
   Genes: YNK1

35. nucleoside-diphosphatase (dGDP)
   dGDP + H2O → dGMP + H+ + phosphate  (cytoplasm)

36. ribonucleotide reductase
   ADP + H+ + TRX1 → dADP + H2O + TRX1 disulphide  (cytoplasm)
   Genes: RNR1 or RNR4 or RNR3 or RNR2
   Note: alternative MetaNetX ID MNXR137337 (PR #220) | model.S(601,745) curated (PR #222)

37. ribonucleotide reductase
   ADP + H+ + TRX1 → dADP + H2O + TRX1 disulphide  (cytoplasm)
   Genes: RNR1 or RNR4 or RNR3 or RNR2
   Note: alternative MetaNetX ID MNXR137337 (PR #220) | model.S(607,746) curated (PR #222)

38. ribonucleotide reductase
   GDP + H+ + TRX1 → dGDP + H2O + TRX1 disulphide  (cytoplasm)
   Genes: RNR1 or RNR4 or RNR3 or RNR2
   Note: alternative MetaNetX ID MNXR137338 (PR #220) | model.S(601,749) curated (PR #222)

39. ribonucleotide reductase
   GDP + H+ + TRX1 → dGDP + H2O + TRX1 disulphide  (cytoplasm)
   Genes: RNR1 or RNR4 or RNR3 or RNR2
   Note: alternative MetaNetX ID MNXR137338 (PR #220) | model.S(607,750) curated (PR #222)

40. 5'-nucleotidase (AMP)
   AMP + H2O → adenosine + phosphate  (cytoplasm)

41. adenosine kinase
   adenosine + ATP → ADP + AMP + H+  (cytoplasm)
   Genes: ADO1

42. adenosine phosphorylase
   adenosine + phosphate ⇌ adenine + alpha-D-ribose 1-phosphate(2-)  (cytoplasm)
   Genes: PNP1
   Note: New rxns from databases curation (PR #304)

43. adenine phosphoribosyltransferase
   adenine + PRPP → AMP + diphosphate  (cytoplasm)
   Genes: APT2 or APT1

44. ATP deamination
   ATP + H+ + H2O → ammonium + ITP  (cytoplasm)

45. ADP deamination
   ADP + H+ + H2O → ammonium + IDP  (cytoplasm)

46. nucleoside diphosphate kinase
   ATP + IDP → ADP + ITP  (cytoplasm)
   Genes: YNK1

47. insosine kinase
   ATP + inosine → ADP + H+ + IMP  (cytoplasm)

48. ADP-ribose 1''-phosphate phosphatase (EC 3.1.3.84) (EC 3.2.2.-) ([Protein ADP-ribosylglutamate] hydrolase)
   H2O + ADP-D-ribose 1''-phosphate ⇌ phosphate + ADP-ribose  (cytoplasm)
   Genes: POA1 or PDL32
   Note: added after new annotation (PR #142)

49. ADP-ribose pyrophosphatase (EC 3.6.1.13) (ADP-ribose diphosphatase) (ADP-ribose phosphohydrolase) (Adenosine diphosphoribose pyrophosphatase) (ADPR-PPase)
   H2O + ADP-ribose ⇌ AMP + 2 H+ + D-ribofuranose 5-phosphate  (cytoplasm)
   Genes: YSA1
   Note: added after new annotation (PR #142)

50. Polyphosphate phosphohydrolase
   H2O + polyphosphate ⇌ H+ + 2 phosphate  (cytoplasm)
   Genes: PPX1 or PPN1
   Note: added after new annotation (PR #142)

51. alkaline phosphatase
   H2O + guanosine 2'-monophosphate → guanosine + phosphate  (cytoplasm)

52. guanosine kinase
   ATP + guanosine → ADP + GMP + H+  (cytoplasm)

53. Guanosine 3'-phosphate phosphohydrolase
   H2O + 3'-GMP → guanosine + phosphate  (cytoplasm)

54. adenosine 3'-phosphate phosphohydrolase
   H2O + 3'-AMP → adenosine + phosphate  (cytoplasm)

55. Triphosphate phosphohydrolase
   H2O + triphosphate → diphosphate + phosphate  (cytoplasm)
   Genes: PPX1 or PPN1

56. alkaline phosphatase
   adenosine 2'-phosphate + H2O → adenosine + phosphate  (cytoplasm)

57. guanylate cyclase
   GTP → 3',5'-cyclic GMP + diphosphate  (cytoplasm)
   Genes: CYR1
   Note: New rxns from databases curation (PR #304)

Genes: ADE6, APT2, APT1, ADO1, AMD1, CYR1, FAP7, ADK1, ADE13, ADE12, APA1, GUK1, ADE8, GUA1, IMD2, IMD3, IMD4, ADE16, ADE17, YNK1, ADE57, ADE1, ADE2, ADE4, TRX2, RNR1, RNR4, RNR3, RNR2, POA1, PDL32, YSA1, PPX1, PPN1, PNP1